Glycolysis / Gluconeogenesis in an organism or community that the file does not name
Subsystem of bin49.mdl (vicru93/Community-scale-metabolic-modelling-in-AD), a genome-scale metabolic model of an organism or community that the file does not name. It holds 15 reactions and 31 genes.
The model file names no subsystems; reactions are grouped by the subsystem or pathway that their identifiers have in BiGG, VMH, KEGG or MetaCyc, so a group may be only a fragment of its pathway.

reaction | equation | compartment | EC | gene rule | PMID
D-Glyceraldehyde-3-phosphate:NAD+ oxidoreductase(phosphorylating) | NAD + Phosphate + Glyceraldehyde3-phosphate <=> NADH + H+ + 1,3-Bisphospho-D-glycerate | cytosol | 1.2.1.59, 1.2.1.12 | bin49.fa_assembly.RAST.CDS.1365 and bin49.fa_assembly.RAST.CDS.1365_mRNA | -
ATP:3-phospho-D-glycerate 1-phosphotransferase | ATP + 3-Phosphoglycerate <=> ADP + 1,3-Bisphospho-D-glycerate | cytosol | 2.7.2.3 | bin49.fa_assembly.RAST.CDS.618_mRNA and bin49.fa_assembly.RAST.CDS.618 | -
Acetaldehyde:NAD+ oxidoreductase | H2O + NAD + Acetaldehyde => NADH + Acetate + 2 H+ | cytosol | 1.2.1.5, 1.2.1.3 | bin49.fa_assembly.RAST.CDS.2020 and bin49.fa_assembly.RAST.CDS.2020_mRNA | -
GTP:oxaloacetate carboxy-lyase (adding GTP;phosphoenolpyruvate-forming) | Oxaloacetate + GTP => CO2 + GDP + Phosphoenolpyruvate | cytosol | 4.1.1.32 | bin49.fa_assembly.RAST.CDS.1641 and bin49.fa_assembly.RAST.CDS.1641_mRNA | -
2-phospho-D-glycerate hydro-lyase (phosphoenolpyruvate-forming) | 2-Phospho-D-glycerate <=> H2O + Phosphoenolpyruvate | cytosol | 4.2.1.11 | bin49.fa_assembly.RAST.CDS.1202 and bin49.fa_assembly.RAST.CDS.1202_mRNA | -
D-glyceraldehyde-3-phosphate aldose-ketose-isomerase | Glyceraldehyde3-phosphate <=> Glycerone-phosphate | cytosol | 5.3.1.1 | bin49.fa_assembly.RAST.CDS.235 and bin49.fa_assembly.RAST.CDS.235_mRNA and bin49.fa_assembly.RAST.CDS.1886_mRNA and bin49.fa_assembly.RAST.CDS.1886 | -
acetyl-CoA:enzyme N6-(dihydrolipoyl)lysine S-acetyltransferase | CoA + S-Acetyldihydrolipoamide => Acetyl-CoA + Dihydrolipoamide | cytosol | 2.3.1.12 | bin49.fa_assembly.RAST.CDS.1692 and bin49.fa_assembly.RAST.CDS.1692_mRNA | -
Acetate:CoA ligase (ADP-forming) | ADP + Phosphate + Acetyl-CoA => ATP + CoA + Acetate | cytosol | 6.2.1.13 | bin49.fa_assembly.RAST.CDS.1962_mRNA and bin49.fa_assembly.RAST.CDS.1962 | -
2-Phospho-D-glycerate 2,3-phosphomutase | 2-Phospho-D-glycerate <=> 3-Phosphoglycerate | cytosol | 5.4.2.11, 5.4.2.12, 5.4.2.1 | (bin49.fa_assembly.RAST.CDS.2034 and bin49.fa_assembly.RAST.CDS.2034_mRNA) or bin49.fa_assembly.RAST.CDS.2034 | -
alpha-D-Glucose 1-phosphate 1,6-phosphomutase | Glucose-1-phosphate <=> D-glucose-6-phosphate | cytosol | 5.4.2.2, 5.4.2.5 | bin49.fa_assembly.RAST.CDS.907 and bin49.fa_assembly.RAST.CDS.907_mRNA | -
D-glucose-6-phosphate aldose-ketose-isomerase | D-glucose-6-phosphate <=> D-fructose-6-phosphate | cytosol | 5.3.1.9 | bin49.fa_assembly.RAST.CDS.2394 and bin49.fa_assembly.RAST.CDS.2394_mRNA | -
Acetaldehyde:NADP+ oxidoreductase | H2O + NADP + Acetaldehyde => NADPH + Acetate + 2 H+ | cytosol | 1.2.1.5, 1.2.1.4, 1.2.1.3 | bin49.fa_assembly.RAST.CDS.1737_mRNA and bin49.fa_assembly.RAST.CDS.1737 | -
pyruvate:ferredoxin 2-oxidoreductase (CoA-acetylating) | CoA + Pyruvate + 2 Oxidizedferredoxin => CO2 + Acetyl-CoA + H+ + 2 Reducedferredoxin | cytosol | 1.2.7.-, 1.2.7.1 | (bin49.fa_assembly.RAST.CDS.460 and bin49.fa_assembly.RAST.CDS.754) or (bin49.fa_assembly.RAST.CDS.459 and bin49.fa_assembly.RAST.CDS.753) or (bin49.fa_assembly.RAST.CDS.458 and bin49.fa_assembly.RAST.CDS.754) | -
phosphoglucose mutase | Glucose-1-phosphate <=> 6-O-phosphonato-alpha-D-glucopyranose | cytosol | 5.4.2.2 | bin49.fa_assembly.RAST.CDS.907 and bin49.fa_assembly.RAST.CDS.907_mRNA | -
pyruvate:thiamin diphosphate acetaldehydetransferase (decarboxylating) | Pyruvate + TPP + H+ => 2-Hydroxyethyl-ThPP + CO2 | cytosol | 1.2.4.1, 2.2.1.6, 4.1.1.1 | - | -

Genes: bin49.fa_assembly.RAST.CDS.1962_mRNA, bin49.fa_assembly.RAST.CDS.1962, bin49.fa_assembly.RAST.CDS.1365, bin49.fa_assembly.RAST.CDS.1365_mRNA, bin49.fa_assembly.RAST.CDS.2020, bin49.fa_assembly.RAST.CDS.2020_mRNA, bin49.fa_assembly.RAST.CDS.1641, bin49.fa_assembly.RAST.CDS.1641_mRNA, bin49.fa_assembly.RAST.CDS.235, bin49.fa_assembly.RAST.CDS.235_mRNA, bin49.fa_assembly.RAST.CDS.1886_mRNA, bin49.fa_assembly.RAST.CDS.1886, bin49.fa_assembly.RAST.CDS.1692, bin49.fa_assembly.RAST.CDS.1692_mRNA, bin49.fa_assembly.RAST.CDS.618_mRNA, bin49.fa_assembly.RAST.CDS.618, bin49.fa_assembly.RAST.CDS.2034, bin49.fa_assembly.RAST.CDS.2034_mRNA, bin49.fa_assembly.RAST.CDS.1202, bin49.fa_assembly.RAST.CDS.1202_mRNA, bin49.fa_assembly.RAST.CDS.907, bin49.fa_assembly.RAST.CDS.907_mRNA, bin49.fa_assembly.RAST.CDS.2394, bin49.fa_assembly.RAST.CDS.2394_mRNA, bin49.fa_assembly.RAST.CDS.1737_mRNA, bin49.fa_assembly.RAST.CDS.1737, bin49.fa_assembly.RAST.CDS.460, bin49.fa_assembly.RAST.CDS.754, bin49.fa_assembly.RAST.CDS.459, bin49.fa_assembly.RAST.CDS.753, bin49.fa_assembly.RAST.CDS.458